KBase model GCF_000011345.1: Lipopolysaccharide Biosynthesis / Recycling
Organism: Thermosynechococcus vestitus BP-1
10 reactions.
The model file names no subsystems; reactions are grouped by the subsystem or pathway that their identifiers have in BiGG, VMH, KEGG or MetaCyc, so a group may be only a fragment of its pathway.

- ATP + heptosyl-heptosyl-kdo2-lipidA -> ADP + 4 H+ + phospho-heptosyl-heptosyl-kdo2-lipidA in the cytosol. LPS heptose kinase I (LPS core synthesis), no gene assigned.
- ADP-L-glycero-D-manno-heptose + phospho-heptosyl-heptosyl-kdo2-lipidA -> ADP + heptosyl-phospho-heptosyl-heptosyl-kdo2-lipidA in the cytosol. heptosyltransferase III (LPS core synthesis), no gene assigned.
- ATP + heptosyl-phospho-heptosyl-heptosyl-kdo2-lipidA -> ADP + H+ + phospho-heptosyl-phospho-heptosyl-heptosyl-kdo2-lipidA in the cytosol. LPS heptose kinase II (LPS core synthesis), no gene assigned.
- CMP-KDO + phospho-heptosyl-phospho-heptosyl-heptosyl-kdo2-lipidA -> CMP + H+ + kdo-phospho-heptosyl-phospho-heptosyl-heptosyl-kdo2-lipidA in the cytosol. 3-deoxy-D-manno-octulosonic acid transferase III (LPS core biosynthesis), no gene assigned.
- 4 H+ + dTDP-rhamnose + kdo-phospho-heptosyl-phospho-heptosyl-heptosyl-kdo2-lipidA -> dTDP + inner core oligosaccharide lipid A in the cytosol. rhamnosyltransferase I (LPS core biosynthesis), no gene assigned.
- UDP-glucose + inner core oligosaccharide lipid A -> UDP + 4 H+ + glucosyl-inner core oligosaccharide lipid A in the cytosol. glucosyltransferase I (LPS core synthesis), no gene assigned.
- UDP-glucose + glucosyl-inner core oligosaccharide lipid A -> UDP + galactosyl-glucosyl-inner core oligosaccharide lipid A in the cytosol. galactosyltransferase I (LPS core synthesis), no gene assigned.
- UDP-glucose + galactosyl-glucosyl-inner core oligosaccharide lipid A -> UDP + glucosyl-galactosyl-glucosyl-inner core oligosaccharide lipid A in the cytosol. glucosyltransferase II (LPS core synthesis), no gene assigned.
- UDP-glucose + glucosyl-galactosyl-glucosyl-inner core oligosaccharide lipid A -> UDP + glucosyl-glucosyl-galactosyl-glucosyl-inner core oligosaccharide lipid A in the cytosol. glucosyltransferase III (LPS core synthesis), no gene assigned.
- ADP-L-glycero-D-manno-heptose + glucosyl-glucosyl-galactosyl-glucosyl-inner core oligosaccharide lipid A -> ADP + core oligosaccharide lipid A in the cytosol. heptosyltransferase IV (LPS core synthesis), no gene assigned.